Lipoic acid metabolism - Enterobacter lignolyticus G5
KEGG pathway kle00785
Organism: Enterobacter lignolyticus G5 (Prokaryotes > Bacteria > Enterobacteria > Pluralibacter)
Genes are placed on KEGG's reference pathway by orthology. The organism may not use every step.
Class: Metabolism > Metabolism of cofactors and vitamins

[Pyruvate oxidation, pyruvate => acetyl-CoA (module M00307, complete in this genome)]
1. Pyruvate + Thiamin diphosphate => 2-(alpha-Hydroxyethyl)thiamine diphosphate. Pyruvate + Thiamin diphosphate <=> 2-(alpha-Hydroxyethyl)thiamine diphosphate + CO2 (R00014, EC 1.2.4.1). Catalysed by pyruvate dehydrogenase E1 component: aceE (AO703_03835).
2. 2-(alpha-Hydroxyethyl)thiamine diphosphate + Enzyme N6-(lipoyl)lysine <=> [Dihydrolipoyllysine-residue acetyltransferase] S-acetyldihydrolipoyllysine + Thiamin diphosphate (R03270, EC 1.2.4.1). Catalysed by pyruvate dehydrogenase E1 component: aceE.
3. [Dihydrolipoyllysine-residue acetyltransferase] S-acetyldihydrolipoyllysine => Acetyl-CoA + Enzyme N6-(dihydrolipoyl)lysine. Acetyl-CoA + Enzyme N6-(dihydrolipoyl)lysine <=> CoA + [Dihydrolipoyllysine-residue acetyltransferase] S-acetyldihydrolipoyllysine (R02569, EC 2.3.1.12). Catalysed by pyruvate dehydrogenase E2 component (dihydrolipoyllysine-residue acetyltransferase): aceF (AO703_03840).
  Alternative to steps 1-3: Pyruvate => Acetyl-CoA. Pyruvate + CoA + NAD+ <=> Acetyl-CoA + CO2 + NADH + H+ (R00209, EC 1.2.1.104). Catalysed by pyruvate dehydrogenase E1 component: aceE; dihydrolipoyl dehydrogenase: AO703_03845; pyruvate dehydrogenase E2 component (dihydrolipoyllysine-residue acetyltransferase): aceF. Alternatively: 2 Reduced ferredoxin + Acetyl-CoA + CO2 + 2 H+ <=> 2 Oxidized ferredoxin + Pyruvate + CoA (R01196, EC 1.2.7.1). Catalysed by pyruvate-ferredoxin/flavodoxin oxidoreductase: AO703_10055. Alternatively: Pyruvate + CoA + Oxidized flavodoxin <=> Acetyl-CoA + CO2 + Reduced flavodoxin (R10866, EC 1.2.8.1). Catalysed by pyruvate-ferredoxin/flavodoxin oxidoreductase: AO703_10055.
4. Enzyme N6-(dihydrolipoyl)lysine <=> Enzyme N6-(lipoyl)lysine. Enzyme N6-(dihydrolipoyl)lysine + NAD+ <=> Enzyme N6-(lipoyl)lysine + NADH + H+ (R07618, EC 1.8.1.4). Catalysed by dihydrolipoyl dehydrogenase: AO703_03845.

[Lipoic acid biosynthesis, plants and bacteria, octanoyl-ACP => dihydrolipoyl-E2/H (module M00881, complete in this genome)]
1. Octanoyl-[acp] => [Lipoyl-carrier protein E2]-N6-octanoyl-L-lysine. Octanoyl-[acp] + Lipoyl-carrier protein E2 <=> [Lipoyl-carrier protein E2]-N6-octanoyl-L-lysine + Acyl-carrier protein (R12427, EC 2.3.1.181). Catalysed by lipoyl(octanoyl) transferase: AO703_06440.
2. [Lipoyl-carrier protein E2]-N6-octanoyl-L-lysine => Enzyme N6-(dihydrolipoyl)lysine. [Lipoyl-carrier protein E2]-N6-octanoyl-L-lysine + [Fe-S] cluster scaffold protein carrying a [4Fe-4S]2+ cluster + 2 S-Adenosyl-L-methionine + 2 Reduced [2Fe-2S] ferredoxin + 8 H+ <=> Enzyme N6-(dihydrolipoyl)lysine + [Fe-S] cluster scaffold protein + 2 Hydrogen sulfide + 4 Fe2+ + 2 L-Methionine + 2 5'-Deoxyadenosine + 2 Oxidized [2Fe-2S] ferredoxin (R12423, EC 2.8.1.8). Catalysed by lipoyl synthase: AO703_06430.
3. From the substrate of step 1: Octanoyl-[acp] => [Glycine cleavage system H]-N6-octanoyl-L-lysine. Octanoyl-[acp] + Glycine cleavage system H <=> [Glycine cleavage system H]-N6-octanoyl-L-lysine + Acyl-carrier protein (R12428, EC 2.3.1.181). Catalysed by lipoyl(octanoyl) transferase: AO703_06440.
4. [Glycine cleavage system H]-N6-octanoyl-L-lysine => Dihydrolipoylprotein. [Glycine cleavage system H]-N6-octanoyl-L-lysine + [Fe-S] cluster scaffold protein carrying a [4Fe-4S]2+ cluster + 2 S-Adenosyl-L-methionine + 2 Reduced [2Fe-2S] ferredoxin + 8 H+ <=> Dihydrolipoylprotein + [Fe-S] cluster scaffold protein + 2 Hydrogen sulfide + 4 Fe2+ + 2 L-Methionine + 2 5'-Deoxyadenosine + 2 Oxidized [2Fe-2S] ferredoxin (R12424, EC 2.8.1.8). Catalysed by lipoyl synthase: AO703_06430.

[Glycine cleavage system (module M00621, complete in this genome)]
1. Glycine + Lipoylprotein <=> [Protein]-S8-aminomethyldihydrolipoyllysine + CO2 (R03425, EC 1.4.4.2). Catalysed by glycine cleavage system P protein (glycine dehydrogenase): AO703_17330.
2. [Protein]-S8-aminomethyldihydrolipoyllysine + Tetrahydrofolate <=> Dihydrolipoylprotein + 5,10-Methylenetetrahydrofolate + Ammonia (R04125, EC 2.1.2.10). Catalysed by glycine cleavage system T protein (aminomethyltransferase): gcvT (AO703_17340).
3. Dihydrolipoylprotein <=> Lipoylprotein. Dihydrolipoylprotein + NAD+ <=> Lipoylprotein + NADH + H+ (R03815, EC 1.8.1.4). Catalysed by dihydrolipoyl dehydrogenase: AO703_03845.
4. From the substrate of step 2: Glycine + Tetrahydrofolate => Ammonia + 5,10-Methylenetetrahydrofolate. Glycine + Tetrahydrofolate + NAD+ <=> 5,10-Methylenetetrahydrofolate + Ammonia + CO2 + NADH + H+ (R01221, EC 1.4.1.27). Catalysed by glycine cleavage system P protein (glycine dehydrogenase): AO703_17330; dihydrolipoyl dehydrogenase: AO703_03845; glycine cleavage system T protein (aminomethyltransferase): gcvT; glycine cleavage system H protein: AO703_17335.

[Further reactions]
  2-Oxoglutarate + Thiamin diphosphate => 3-Carboxy-1-hydroxypropyl-ThPP. 2-Oxoglutarate + Thiamin diphosphate <=> 3-Carboxy-1-hydroxypropyl-ThPP + CO2 (R00621, EC 1.2.4.2). Catalysed by 2-oxoglutarate dehydrogenase E1 component: AO703_06805.
  3-Carboxy-1-hydroxypropyl-ThPP + Enzyme N6-(lipoyl)lysine <=> [Dihydrolipoyllysine-residue succinyltransferase] S-succinyldihydrolipoyllysine + Thiamin diphosphate (R03316, EC 1.2.4.2). Catalysed by 2-oxoglutarate dehydrogenase E1 component: AO703_06805.
  [Dihydrolipoyllysine-residue succinyltransferase] S-glutaryldihydrolipoyllysine => Enzyme N6-(dihydrolipoyl)lysine + Glutaryl-CoA. Glutaryl-CoA + Enzyme N6-(dihydrolipoyl)lysine <=> CoA + [Dihydrolipoyllysine-residue succinyltransferase] S-glutaryldihydrolipoyllysine (R02571, EC 2.3.1.61). Catalysed by 2-oxoglutarate dehydrogenase E2 component (dihydrolipoamide succinyltransferase): AO703_06810.
  [Dihydrolipoyllysine-residue succinyltransferase] S-succinyldihydrolipoyllysine => Succinyl-CoA + Enzyme N6-(dihydrolipoyl)lysine. Succinyl-CoA + Enzyme N6-(dihydrolipoyl)lysine <=> CoA + [Dihydrolipoyllysine-residue succinyltransferase] S-succinyldihydrolipoyllysine (R02570, EC 2.3.1.61). Catalysed by 2-oxoglutarate dehydrogenase E2 component (dihydrolipoamide succinyltransferase): AO703_06810.
  (R)-Lipoate => Lipoyl-AMP. ATP + (R)-Lipoate <=> Diphosphate + Lipoyl-AMP (R07770, EC 6.3.1.20). Catalysed by lipoate---protein ligase: lplA (AO703_03185).
  Octanoic acid => [Lipoyl-carrier protein E2]-N6-octanoyl-L-lysine. ATP + Octanoic acid + Lipoyl-carrier protein E2 <=> [Lipoyl-carrier protein E2]-N6-octanoyl-L-lysine + AMP + Diphosphate (R12429, EC 6.3.1.20). Catalysed by lipoate---protein ligase: lplA.
  (R)-Lipoate => Lipoylprotein. ATP + (R)-Lipoate + Glycine cleavage system H <=> Lipoylprotein + AMP + Diphosphate (R12433, EC 6.3.1.20). Catalysed by lipoate---protein ligase: lplA.
  Dihydrolipoate => Dihydrolipoyl-AMP. ATP + Dihydrolipoate <=> Dihydrolipoyl-AMP + Diphosphate (R12434). Catalysed by lipoate---protein ligase: lplA.
  (R)-Lipoate => Enzyme N6-(lipoyl)lysine. ATP + (R)-Lipoate + Lipoyl-carrier protein E2 <=> Enzyme N6-(lipoyl)lysine + AMP + Diphosphate (R12449, EC 6.3.1.20). Catalysed by lipoate---protein ligase: lplA.

[Modules complete in this genome]
  Glycine cleavage system (M00621)
  Pyruvate oxidation, pyruvate => acetyl-CoA (M00307)
  Lipoic acid biosynthesis, plants and bacteria, octanoyl-ACP => dihydrolipoyl-E2/H (M00881)
